One subsystem of Model Exported from COBRA Toolbox (emilpaulitz/PCM), a genome-scale metabolic model of an organism or community that the file does not name: 4 reactions and 6 genes.

1. Phosphoglucomutase, EC 5.4.2.2
   beta-D-glucose 6-phosphate ⇌ Glucose 1-phosphate  (chloroplast)
   Genes: KIW84_065481 or lcl_JAMSHJ010000006.1_prot_KAI5400611.1_7964 or lcl_JAMSHJ010000007.1_prot_KAI5382882.1_478

2. alpha-D-glucose 1,6-phosphomutase, EC 5.4.2.2
   2 H+, proton + Glucose 1-phosphate ⇌ D-Glucose 6-phosphate  (chloroplast)
   Genes: KIW84_065481 or lcl_JAMSHJ010000006.1_prot_KAI5400611.1_7964

3. dTDP-4-dehydro-6-deoxy-alpha-D-glucose 3,5-epimerase;, EC 5.1.3.13
   dTDP-4-oxo-6-deoxy-D-glucose → dTDP-4-dehydro-beta-L-rhamnose  (chloroplast)
   Genes: Potri.001G112000 or Potri.003G120000 or Potri.018G008800
   Note: Evidence and GPR from Uniprot or BRENDA

4. dTDP-beta-L-rhamnose:NADP+ 4-oxidoreductase;, EC 1.1.1.133
   NADPH + H+, proton + dTDP-4-dehydro-beta-L-rhamnose → NADP+ + dTDP-L-rhamnose  (chloroplast)
   Genes: Potri.001G112000 or Potri.003G120000 or Potri.018G008800
   Note: Evidence and GPR from Uniprot or BRENDA

Genes: KIW84_065481, lcl_JAMSHJ010000006.1_prot_KAI5400611.1_7964, lcl_JAMSHJ010000007.1_prot_KAI5382882.1_478, Potri.001G112000, Potri.003G120000, Potri.018G008800

Subsystem: MetaCyc:dTDP-beta-L-rhamnose biosynthesis